One subsystem of AGORA2 Bacillus subtilis QB928, a genome-scale metabolic model of Bacillus subtilis QB928, version 2.01: 4 reactions and 3 genes.

1. 4-hydroxy-benzyl-alcohol dehydrogenase
   4-Hydroxy-benzyl alcohol + Nicotinamide adenine dinucleotide <=> 4-Hydroxybenzaldehyde (iJN746) + proton + Nicotinamide adenine dinucleotide - reduced  (cytosol)
   MetaNetX MNXR80803

2. 4 Hydroxybenzaldehyde NADP oxidoreductase
   4-Hydroxybenzaldehyde (iJN746) + Water + Nicotinamide adenine dinucleotide phosphate => 4-hydroxybenzoate + 2 proton + Nicotinamide adenine dinucleotide phosphate - reduced  (cytosol)
   MetaNetX MNXR10055

3. 4-Nitrophenyl phosphate phosphohydrolase, EC 3.1.3.1, 3.1.3.2, 3.1.3.41
   4-nitrophenyl phosphate(2-) + Water => proton + hydrogenphosphate + 4-Hydroxynitrobenzene, p-Nitrophenol  (cytosol)
   Genes: B657_RS03190 or B657_RS05245
   MetaNetX MNXR6332

4. Acylamide aminohydrolase, EC 3.5.1.4
   Benzamide + Water => benzoate + Ammonium  (cytosol)
   Genes: B657_RS07465
   MetaNetX MNXR93869

Genes: B657_RS03190, B657_RS05245, B657_RS07465

Subsystem: Aminobenzoate degradation